Biosynthesis of nucleotide sugars - Streptococcus equi subsp. equi 4047
KEGG pathway seu01250
Organism: Streptococcus equi subsp. equi 4047 (Prokaryotes > Bacteria > Bacilli > Streptococcus)
The steps and any description are KEGG's general ones. This genome's genes are matched to them by orthology.
Class: Pathway map

UDP-MurNAc biosynthesis, Fru-6P => UDP-MurNAc (module M00995, complete in this genome)
(1) D-Fructose 6-phosphate => D-Glucosamine 6-phosphate. L-Glutamine + D-Fructose 6-phosphate <=> L-Glutamate + D-Glucosamine 6-phosphate (R00768, EC 2.6.1.16). Catalysed by glutamine---fructose-6-phosphate transaminase (isomerizing): SEQ_1014.
(2) D-Glucosamine 6-phosphate => alpha-D-Glucosamine 1-phosphate. alpha-D-Glucosamine 1-phosphate <=> D-Glucosamine 6-phosphate (R02060, EC 5.4.2.10). Catalysed by phosphoglucosamine mutase: SEQ_1397.
(3) alpha-D-Glucosamine 1-phosphate => N-Acetyl-alpha-D-glucosamine 1-phosphate. Acetyl-CoA + alpha-D-Glucosamine 1-phosphate <=> CoA + N-Acetyl-alpha-D-glucosamine 1-phosphate (R05332, EC 2.3.1.157). Catalysed by bifunctional UDP-N-acetylglucosamine pyrophosphorylase / glucosamine-1-phosphate N-acetyltransferase: SEQ_0288, SEQ_1665.
(4) N-Acetyl-alpha-D-glucosamine 1-phosphate => UDP-N-acetyl-alpha-D-glucosamine. UTP + N-Acetyl-alpha-D-glucosamine 1-phosphate <=> Diphosphate + UDP-N-acetyl-alpha-D-glucosamine (R00416, EC 2.7.7.23). Catalysed by bifunctional UDP-N-acetylglucosamine pyrophosphorylase / glucosamine-1-phosphate N-acetyltransferase: SEQ_0288, SEQ_1665.
(5) UDP-N-acetyl-alpha-D-glucosamine => UDP-N-acetyl-3-(1-carboxyvinyl)-D-glucosamine. Phosphoenolpyruvate + UDP-N-acetyl-alpha-D-glucosamine <=> UDP-N-acetyl-3-(1-carboxyvinyl)-D-glucosamine + Orthophosphate (R00660, EC 2.5.1.7). Catalysed by UDP-N-acetylglucosamine 1-carboxyvinyltransferase: SEQ_0707, SEQ_0926.
(6) UDP-N-acetyl-3-(1-carboxyvinyl)-D-glucosamine => UDP-N-acetylmuramate. UDP-N-acetylmuramate + NAD+ <=> UDP-N-acetyl-3-(1-carboxyvinyl)-D-glucosamine + NADH + H+ (R03191, EC 1.3.1.98). Catalysed by UDP-N-acetylmuramate dehydrogenase: SEQ_1128. Alternatively: UDP-N-acetylmuramate + NADP+ <=> UDP-N-acetyl-3-(1-carboxyvinyl)-D-glucosamine + NADPH + H+ (R03192, EC 1.3.1.98). Catalysed by UDP-N-acetylmuramate dehydrogenase: SEQ_1128.

dTDP-L-Rha biosynthesis, Glc-1P => dTDP-L-Rha (module M00793, complete in this genome)
(1) D-Glucose 1-phosphate => dTDP-glucose. dTTP + D-Glucose 1-phosphate <=> Diphosphate + dTDP-glucose (R02328, EC 2.7.7.24). Catalysed by glucose-1-phosphate thymidylyltransferase: SEQ_1419.
(2) dTDP-glucose => dTDP-4-oxo-6-deoxy-D-glucose. dTDP-glucose <=> dTDP-4-oxo-6-deoxy-D-glucose + H2O (R06513, EC 4.2.1.46). Catalysed by dTDP-glucose 4,6-dehydratase: SEQ_1417.
(3) dTDP-4-oxo-6-deoxy-D-glucose <=> dTDP-4-dehydro-beta-L-rhamnose (R06514, EC 5.1.3.13). Catalysed by dTDP-4-dehydrorhamnose 3,5-epimerase: SEQ_1418.
(4) dTDP-4-dehydro-beta-L-rhamnose => dTDP-L-rhamnose. dTDP-L-rhamnose + NADP+ <=> dTDP-4-dehydro-beta-L-rhamnose + NADPH + H+ (R02777, EC 1.1.1.133). Catalysed by dTDP-4-dehydrorhamnose reductase: SEQ_0962.

UDP-Glc biosynthesis, Glc => UDP-Glc (module M00549, complete in this genome)
(1) alpha-D-Glucose => alpha-D-Glucose 6-phosphate. ATP + alpha-D-Glucose <=> ADP + alpha-D-Glucose 6-phosphate (R01786, EC 2.7.1.2). Catalysed by glucokinase: SEQ_0613.
(2) alpha-D-Glucose 6-phosphate => D-Glucose 1-phosphate. D-Glucose 1-phosphate <=> alpha-D-Glucose 6-phosphate (R00959, EC 5.4.2.2). Catalysed by phosphoglucomutase: SEQ_0637, SEQ_1067.
(3) D-Glucose 1-phosphate => UDP-glucose. UTP + D-Glucose 1-phosphate <=> Diphosphate + UDP-glucose (R00289, EC 2.7.7.9). Catalysed by UTP--glucose-1-phosphate uridylyltransferase: hasC1 (SEQ_0271), gtaB2 (SEQ_0289).

UDP-Gal biosynthesis, Gal => UDP-Gal (module M00554, complete in this genome)
(1) alpha-D-Galactose => alpha-D-Galactose 1-phosphate. ATP + alpha-D-Galactose <=> ADP + alpha-D-Galactose 1-phosphate (R01092, EC 2.7.1.6). Catalysed by galactokinase: SEQ_1962.
(2) alpha-D-Galactose 1-phosphate => UDP-alpha-D-galactose. UDP-glucose + alpha-D-Galactose 1-phosphate <=> D-Glucose 1-phosphate + UDP-alpha-D-galactose (R00955, EC 2.7.7.12). Catalysed by UDPglucose--hexose-1-phosphate uridylyltransferase: SEQ_1963.

Further reactions
D-Fructose 6-phosphate <=> D-Mannose 6-phosphate. D-Mannose 6-phosphate <=> D-Fructose 6-phosphate (R00772, EC 5.3.1.8). Catalysed by mannose-6-phosphate isomerase: SEQ_0434.
UDP-glucose => UDP-glucuronate. UDP-glucose + H2O + 2 NAD+ <=> UDP-glucuronate + 2 NADH + 2 H+ (R00286, EC 1.1.1.22). Catalysed by UDPglucose 6-dehydrogenase: SEQ_0270.
UDP-glucose <=> UDP-alpha-D-galactose (R00291, EC 5.1.3.2). Catalysed by UDP-glucose 4-epimerase: SEQ_0975, SEQ_1964.
D-Glucose 1-phosphate => ADP-glucose. ATP + D-Glucose 1-phosphate <=> Diphosphate + ADP-glucose (R00948, EC 2.7.7.27). Catalysed by glucose-1-phosphate adenylyltransferase: SEQ_0911, SEQ_0912.
alpha-D-Glucose 6-phosphate <=> D-Fructose 6-phosphate (R13199, EC 5.3.1.9). Catalysed by glucose-6-phosphate isomerase: SEQ_0287.
D-Fructose => D-Fructose 6-phosphate. ATP + D-Fructose <=> ADP + D-Fructose 6-phosphate (R00760, EC 2.7.1.4). Catalysed by fructokinase: SEQ_0433.

Modules complete in this genome
UDP-Glc biosynthesis, Glc => UDP-Glc (M00549)
UDP-Gal biosynthesis, Gal => UDP-Gal (M00554)
dTDP-L-Rha biosynthesis, Glc-1P => dTDP-L-Rha (M00793)
UDP-GlcNAc biosynthesis, prokaryotes, Fru-6P => UDP-GlcNAc (M00909)
UDP-MurNAc biosynthesis, Fru-6P => UDP-MurNAc (M00995)
